One subsystem of ecModel (SysBioChalmers/EnzymeConstrained_humanModels), a genome-scale metabolic model of Homo sapiens: 14 reactions and 3 genes.

1. (No1)
   biocytin [nucleus] + H2O [nucleus] + 0.00072464 prot_P43251 [extracellular] => biotin [nucleus] + lysine [nucleus]
   Genes: BTD

2. (No1)
   biocytin + H2O + 0.00072464 prot_P43251 => biotin + lysine  (extracellular)
   Genes: BTD

3. HMR_7669
   m00185c + lysine => apoC-lys + H+ + H2O  (cytosol)

4. (No1)
   apoC-lys [cytosol] + biotinyl-5-AMP [cytosol] + 0.1634 prot_P50747 [extracellular] => AMP [cytosol] + apoC-lys [cytosol] + H+ [cytosol]
   Genes: HLCS

5. HMR_7671, EC 3.4.-.-
   apoC-lys + H2O => m00185c + biocytin  (cytosol)

6. (No1)
   biocytin [cytosol] + H2O [cytosol] + 0.00072464 prot_P43251 [extracellular] => biotin [cytosol] + lysine [cytosol]
   Genes: BTD

7. (No1)
   ATP [cytosol] + biotin [cytosol] + H+ [cytosol] + 6.1728e-10 prot_P50747 [extracellular] => biotinyl-5-AMP [cytosol] + PPi [cytosol]
   Genes: HLCS

8. (No1)
   apoC-lys [cytosol] + ATP [cytosol] + HCO3- [cytosol] + 0.0017921 prot_O00763 [extracellular] => ADP [cytosol] + carboxybiotin-carboxyl-carrier [cytosol] + Pi [cytosol]
   Genes: ACACB

9. (No1)
   acetyl-CoA [cytosol] + carboxybiotin-carboxyl-carrier [cytosol] + H+ [cytosol] + 2.354e-05 prot_O00763 [extracellular] => apoC-lys [cytosol] + malonyl-CoA [cytosol]
   Genes: ACACB

10. Apocarboxylase Formation, Mitochondrial
   lysine + m00185m => H+ + H2O + apoC-lys  (mitochondria)

11. Holocarboxylase Synthestase (Biotin Protein Ligase), Mitochondrial (No1)
   apoC-lys [mitochondria] + biotinyl-5-AMP [mitochondria] + 0.1634 prot_P50747 [extracellular] => AMP [mitochondria] + H+ [mitochondria] + apoC-lys [mitochondria]
   Genes: HLCS

12. Proteolysis of ApoC-Lys-Biotin, Mitochondrial
   H2O + apoC-lys => m00185m + biocytin  (mitochondria)

13. Biotinidase (Biotin), Mitochondrial (No1)
   H2O [mitochondria] + biocytin [mitochondria] + 0.00072464 prot_P43251 [extracellular] => lysine [mitochondria] + biotin [mitochondria]
   Genes: BTD

14. Biotin-[Acetyl Coenzyme A-Carboxylase] Ligase, Mitochondrial (No1)
   ATP [mitochondria] + H+ [mitochondria] + biotin [mitochondria] + 6.1728e-10 prot_P50747 [extracellular] => PPi [mitochondria] + biotinyl-5-AMP [mitochondria]
   Genes: HLCS

Genes: BTD, HLCS, ACACB

Subsystem: Biotin metabolism